Murein Recycling in Escherichia coli str. K-12 substr. MG1655
Subsystem of Result_E_coli_K12_iJO1366 (ankueken/SCC), a genome-scale metabolic model of Escherichia coli str. K-12 substr. MG1655. It holds 38 reactions and 29 genes.

- D-Alanyl-D-alanine + H2O -> 2 D-Alanine in the cytosol. D-alanine-D-alanine dipeptidase (EC 3.4.17.14), encoded by ddpX.
- H2O + two disacharide linked murein units, tripeptide crosslinked tetrapeptide (A2pm->D-ala) (middle of chain) -> two linked disacharide tetrapeptide and tripeptide murein units (uncrosslinked, middle of chain) in the periplasm. murein D,D-endopeptidase (murein3px4p) (periplasm), encoded by dacB or mepA or pbpG.
- two linked disacharide tetrapeptide and tripeptide murein units (uncrosslinked, middle of chain) -> N-Acetyl-D-glucosamine(anhydrous)N-Acetylmuramyl-tripeptide + N-Acetyl-D-glucosamine(anhydrous)N-Acetylmuramyl-tetrapeptide in the periplasm. murein lytic transglycosylase (murein4p3p) (periplasm), encoded by emtA or mltF or mltC or slt or mltA or mltB.
- N-Acetyl-D-glucosamine(anhydrous)N-Acetylmuramyl-tripeptide + H2O -> L-alanine-D-glutamate-meso-2,6-diaminoheptanedioate + N-Acetyl-D-glucosamine(anhydrous)N-Acetylmuramic acid in the periplasm. N-Acetyl-D-glucosamine(anhydrous)N-Acetylmuramyl-tripeptide amidase (periplasm), encoded by amiA or amiC or amiB.
- ATP [cytosol] + H2O [cytosol] + L-alanine-D-glutamate-meso-2,6-diaminoheptanedioate [periplasm] -> L-alanine-D-glutamate-meso-2,6-diaminoheptanedioate [cytosol] + ADP [cytosol] + H+ [cytosol] + Phosphate [cytosol]. tripeptide (LalaDgluMdap) transport via ABC system (periplasm), encoded by mppA and oppB and oppC and oppD and oppF.
- L-alanine-D-glutamate-meso-2,6-diaminoheptanedioate + H2O -> meso-2,6-Diaminoheptanedioate + L-alanine-D-glutamate in the cytosol. L-alanyl-gamma-D-glutamyl-meso-diaminopimelate hydrolase, encoded by mpaA.
- L-alanine-D-glutamate <-> L-alanine-L-glutamate in the cytosol. L-alanyl-gamma-glutamate epimerase (EC 5.1.1.20), encoded by ycjG.
- L-alanine-L-glutamate + H2O -> L-Alanine + L-Glutamate in the cytosol. L-alanyl-gamma-L-glutamate peptidase (EC 3.4.13.18), encoded by pepD.
- L-alanine-D-glutamate-meso-2,6-diaminoheptanedioate + ATP + UDP-N-acetylmuramate -> ADP + H+ + Phosphate + UDP-N-acetylmuramoyl-L-alanyl-D-gamma-glutamyl-meso-2,6-diaminopimelate in the cytosol. UDP-N-acetylmuramate:L-alanyl-gamma-D-glutamyl-meso-diaminopimelate ligase, encoded by mpl.
- N-Acetyl-D-glucosamine(anhydrous)N-Acetylmuramic acid [periplasm] + H+ [periplasm] -> N-Acetyl-D-glucosamine(anhydrous)N-Acetylmuramic acid [cytosol] + H+ [cytosol]. GlcNAc-anhMurNAc transport in via proton symport (periplasm), encoded by ampG.
- N-Acetyl-D-glucosamine(anhydrous)N-Acetylmuramic acid + H2O -> N-Acetyl-D-glucosamine + 1,6-anhydrous-N-Acetylmuramate in the cytosol. N-Acetyl-D-glucosamine(anhydrous)N-Acetylmuramyl beta -1,4-N-acetylglucosaminidase, encoded by nagZ.
- N-Acetyl-D-glucosamine + ATP -> N-Acetyl-D-glucosamine 6-phosphate + ADP + H+ in the cytosol. N-acetylglucosamine kinase (EC 2.7.1.59), encoded by nagK.
- 1,6-anhydrous-N-Acetylmuramate + ATP + H2O -> N-acetylmuramate 6-phosphate + ADP + H+ in the cytosol. 1,6-anhydrous-N-Acetylmuramate kinase, encoded by anmK.
- N-Acetyl-D-glucosamine(anhydrous)N-Acetylmuramyl-tripeptide [periplasm] + H+ [periplasm] -> N-Acetyl-D-glucosamine(anhydrous)N-Acetylmuramyl-tripeptide [cytosol] + H+ [cytosol]. GlcNAc-anhMurNAc tripeptide transport in via proton symport (periplasm), encoded by ampG.
- N-Acetyl-D-glucosamine(anhydrous)N-Acetylmuramyl-tripeptide + H2O -> L-alanine-D-glutamate-meso-2,6-diaminoheptanedioate + N-Acetyl-D-glucosamine(anhydrous)N-Acetylmuramic acid in the cytosol. N-Acetyl-D-glucosamine(anhydrous)N-Acetylmuramyl-tripeptide amidase, encoded by ampD.
- N-Acetyl-D-glucosamine(anhydrous)N-Acetylmuramyl-tripeptide + H2O -> N-Acetyl-D-glucosamine + 1,6-anhydrous-N-Acetylmuramyl-tripeptide in the cytosol. N-Acetyl-D-glucosamine(anhydrous)N-Acetylmuramyl-tripeptide beta -1,4-N-acetylglucosaminidase, encoded by nagZ.
- 1,6-anhydrous-N-Acetylmuramyl-tripeptide + H2O -> L-alanine-D-glutamate-meso-2,6-diaminoheptanedioate + 1,6-anhydrous-N-Acetylmuramate in the cytosol. anhydrous-N-Acetylmuramyl-tripeptide amidase, encoded by ampD.
- N-Acetyl-D-glucosamine(anhydrous)N-Acetylmuramyl-tetrapeptide + H2O -> L-alanine-D-glutamate-meso-2,6-diaminoheptanedioate-D-alanine + N-Acetyl-D-glucosamine(anhydrous)N-Acetylmuramic acid in the periplasm. N-Acetyl-D-glucosamine(anhydrous)N-Acetylmuramyl-tetrapeptide amidase (periplasm), encoded by amiA or amiC or amiB.
- L-alanine-D-glutamate-meso-2,6-diaminoheptanedioate-D-alanine + H2O -> L-alanine-D-glutamate-meso-2,6-diaminoheptanedioate + D-Alanine in the periplasm. tetrapeptide L,D-carboxypeptidase (periplasm), no gene assigned.
- ATP [cytosol] + H2O [cytosol] + L-alanine-D-glutamate-meso-2,6-diaminoheptanedioate-D-alanine [periplasm] -> L-alanine-D-glutamate-meso-2,6-diaminoheptanedioate-D-alanine [cytosol] + ADP [cytosol] + H+ [cytosol] + Phosphate [cytosol]. tetrapeptide (LalaDgluMdapDala) transport via ABC system (periplasm), encoded by oppA and oppB and oppC and oppD and oppF.
- L-alanine-D-glutamate-meso-2,6-diaminoheptanedioate-D-alanine + H2O -> L-alanine-D-glutamate-meso-2,6-diaminoheptanedioate + D-Alanine in the cytosol. tetrapeptide L,D-carboxypeptidase, encoded by ldcA.
- L-alanine-D-glutamate-meso-2,6-diaminoheptanedioate-D-alanine + ATP + UDP-N-acetylmuramate -> ADP + H+ + Phosphate + UDP-N-acetylmuramoyl-L-alanyl-D-gamma-glutamyl-meso-2,6-diaminopimelate-D-alanine in the cytosol. UDP-N-acetylmuramate:L-alanyl-gamma-D-glutamyl-meso-diaminopimelate-D-alanine ligase, encoded by mpl.
- H2O + UDP-N-acetylmuramoyl-L-alanyl-D-gamma-glutamyl-meso-2,6-diaminopimelate-D-alanine -> D-Alanine + UDP-N-acetylmuramoyl-L-alanyl-D-gamma-glutamyl-meso-2,6-diaminopimelate in the cytosol. UDP-N-acetylmuramoyl-L-alanyl-D-gamma-glutamyl-meso-2,6-diaminopimelate-D-alanine L,D-carboxypeptidase, encoded by ldcA.
- N-Acetyl-D-glucosamine(anhydrous)N-Acetylmuramyl-tetrapeptide + H2O -> D-Alanine + N-Acetyl-D-glucosamine(anhydrous)N-Acetylmuramyl-tripeptide in the periplasm. N-Acetyl-D-glucosamine(anhydrous)N-Acetylmuramyl-tetrapeptide L,D-carboxypeptidase (periplasmic), no gene assigned.
- N-Acetyl-D-glucosamine(anhydrous)N-Acetylmuramyl-tetrapeptide [periplasm] + H+ [periplasm] -> N-Acetyl-D-glucosamine(anhydrous)N-Acetylmuramyl-tetrapeptide [cytosol] + H+ [cytosol]. GlcNAc-anhMurNAc tetrapeptide transport in via proton symport (periplasm), encoded by ampG.
- N-Acetyl-D-glucosamine(anhydrous)N-Acetylmuramyl-tetrapeptide + H2O -> L-alanine-D-glutamate-meso-2,6-diaminoheptanedioate-D-alanine + N-Acetyl-D-glucosamine(anhydrous)N-Acetylmuramic acid in the cytosol. N-Acetyl-D-glucosamine(anhydrous)N-Acetylmuramyl-tetrapeptide amidase, encoded by ampD.
- N-Acetyl-D-glucosamine(anhydrous)N-Acetylmuramyl-tetrapeptide + H2O -> D-Alanine + N-Acetyl-D-glucosamine(anhydrous)N-Acetylmuramyl-tripeptide in the cytosol. N-Acetyl-D-glucosamine(anhydrous)N-Acetylmuramyl-tetrapeptide L,D-carboxypeptidase, encoded by ldcA.
- N-Acetyl-D-glucosamine(anhydrous)N-Acetylmuramyl-tetrapeptide + H2O -> N-Acetyl-D-glucosamine + 1,6-anhydrous-N-Acetylmuramyl-tetrapeptide in the cytosol. N-Acetyl-D-glucosamine(anhydrous)N-Acetylmuramyl-tetrapeptide beta -1,4-N-acetylglucosaminidase, encoded by nagZ.
- 1,6-anhydrous-N-Acetylmuramyl-tetrapeptide + H2O -> L-alanine-D-glutamate-meso-2,6-diaminoheptanedioate-D-alanine + 1,6-anhydrous-N-Acetylmuramate in the cytosol. anhydrous-N-Acetylmuramyl-tetrapeptide amidase, encoded by ampD.
- 1,6-anhydrous-N-Acetylmuramyl-tetrapeptide + H2O -> D-Alanine + 1,6-anhydrous-N-Acetylmuramyl-tripeptide in the cytosol. anhydrous-N-Acetylmuramyl-tetrapeptide L,D-carboxypeptidase, encoded by ldcA.
- H2O + two disacharide linked murein units, pentapeptide crosslinked tetrapeptide (A2pm->D-ala) (middle of chain) -> two linked disacharide pentapeptide and tetrapeptide murein units (uncrosslinked, middle of chain) in the periplasm. murein D,D-endopeptidase (murein5px4p) (periplasm), encoded by dacB or mepA or pbpG.
- H2O + three disacharide linked murein units (tetrapeptide crosslinked tetrapeptide (A2pm->D-ala) & tetrapeptide corsslinked tetrapeptide (A2pm->D-ala)) (middle of chain) -> three disacharide linked murein units (tetrapeptide crosslinked tetrapeptide (A2pm->D-ala), one uncrosslinked tetrapaptide) (middle of chain) in the periplasm. murein D,D-endopeptidase (murein4px4px4p) (periplasm), encoded by dacB or mepA or pbpG.
- three disacharide linked murein units (tetrapeptide crosslinked tetrapeptide (A2pm->D-ala), one uncrosslinked tetrapaptide) (middle of chain) -> N-Acetyl-D-glucosamine(anhydrous)N-Acetylmuramyl-tetrapeptide + two disacharide linked murein units, tetrapeptide corsslinked tetrapeptide (A2pm->D-ala) (middle of chain) in the periplasm. murein lytic transglycosylase (murein4px4p4p) (periplasm), encoded by mltB or emtA or mltC or mltF or slt or mltA.
- H2O + two disacharide linked murein units, tetrapeptide corsslinked tetrapeptide (A2pm->D-ala) (middle of chain) -> two linked disacharide tetrapeptide murein units (uncrosslinked, middle of chain) in the periplasm. murein D,D-endopeptidase (murein4px4p) (periplasm), encoded by dacB or mepA or pbpG.
- two linked disacharide tetrapeptide murein units (uncrosslinked, middle of chain) -> 2 N-Acetyl-D-glucosamine(anhydrous)N-Acetylmuramyl-tetrapeptide in the periplasm. murein lytic transglycosylase (murein4p4p) (periplasm), encoded by mltF or mltC or slt or mltA or mltB or emtA.
- H2O + two disacharide linked murein units, tripeptide crosslinked tripeptide (A2pm->A2pm) (middle of chain) -> two linked disacharide tripeptide murein units (uncrosslinked, middle of chain) in the periplasm. murein L,D-endopeptidase (murein3px3p) (periplasm), no gene assigned.
- two linked disacharide tripeptide murein units (uncrosslinked, middle of chain) -> 2 N-Acetyl-D-glucosamine(anhydrous)N-Acetylmuramyl-tripeptide in the periplasm. murein lytic transglycosylase (murein3p3p) (periplasm), encoded by emtA or mltC or mltF or slt or mltA or mltB.
- H2O + two disacharide linked murein units, pentapeptide corsslinked tripeptide (A2pm->A2pm) (middle of chain) -> two linked disacharide pentapeptide and tripeptide murein units (uncrosslinked, middle of chain) in the periplasm. murein L,D-endopeptidase (murein5px3p) (periplasm), no gene assigned.

Genes: mppA, oppB, oppC, oppD, oppF, ldcA, oppA, nagK, ampD, amiA, amiC, amiB, nagZ, ampG, ddpX, ycjG, anmK, mpaA, pepD, dacB, mepA, pbpG, mltF, mltC, slt, mltA, mltB, emtA, mpl